One subsystem of HOT1A3_2OrMore_nogap_model_SEED_model (wosnat/HOT1A3-model), a genome-scale metabolic model of an organism or community that the file does not name: 26 reactions and 25 genes.
The model file names no subsystems; reactions are grouped by the subsystem or pathway that their identifiers have in BiGG, VMH, KEGG or MetaCyc, so a group may be only a fragment of its pathway.

1. acetyl CoA L serine O acetyltransferase, EC 2.3.1.30
   Acetyl-CoA + L-Serine => CoA + O-Acetyl-L-serine  (cytosol_0)
   Genes: ACZ81_RS00810 or ACZ81_RS13555

2. O3 acetyl L serine hydrogen sulfide 2 amino 2 carboxyethyltransferase, EC 2.5.1.47, 2.5.1.65
   H2S + O-Acetyl-L-serine => Acetate + L-Cysteine  (cytosol_0)
   Genes: ACZ81_RS10910 or ACZ81_RS05740

3. O3-Acetyl-L-serine acetate-lyase (adding hydrogen sulfide), EC 2.5.1.47, 2.5.1.48
   H2S2O3 + O-Acetyl-L-serine <=> Acetate + H+ + S-sulfocysteine  (cytosol_0)
   Genes: ACZ81_RS10910

4. L Cysteine hydrogen sulfide lyase deaminating pyruvate forming, EC 4.1.99.1, 4.4.1.1, 4.4.1.28
   H2O + L-Cysteine => NH3 + Pyruvate + H+ + H2S  (cytosol_0)
   Genes: ACZ81_RS15535

5. D cysteine sulfide lyase deaminating pyruvate forming, EC 4.4.1.15
   H2O + D-Cysteine <=> NH3 + Pyruvate + H+ + H2S  (cytosol_0)
   Genes: ACZ81_RS15155

6. 3-Mercaptopyruvate:cyanide sulfurtransferase, EC 2.8.1.2
   Sulfite + Mercaptopyruvate <=> Pyruvate + H2S2O3  (cytosol_0)
   Genes: ACZ81_RS10460

7. O acetyl L homoserine acetate lyase L homocysteine forming
   H2S2O3 + O-Acetyl-L-homoserine + trdrd => Acetate + H+ + Sulfite + Homocysteine + trdox  (cytosol_0)
   Genes: ACZ81_RS15445 or ACZ81_RS11050

8. S-Adenosyl-L-methionine:L-homocysteine S-methyltransferase, EC 2.1.1.10
   S-Adenosyl-L-methionine + Homocysteine => S-Adenosyl-homocysteine + L-Methionine + H+  (cytosol_0)
   Genes: ACZ81_RS18215

9. S-Adenosyl-L-homocysteine homocysteinylribohydrolase, EC 3.2.2.9
   H2O + S-Adenosyl-homocysteine <=> Adenine + S-Ribosylhomocysteine  (cytosol_0)
   Genes: ACZ81_RS18800 or ACZ81_RS11780 or ACZ81_RS15365

10. Methylthioadenosine methylthioribohydrolase, EC 3.2.2.16, 3.2.2.9
   H2O + 5-Methylthioadenosine <=> Adenine + 5-Methylthio-D-ribose  (cytosol_0)
   Genes: ACZ81_RS18800 or ACZ81_RS11780 or ACZ81_RS15365

11. S-Adenosyl-L-homocysteine hydrolase, EC 3.3.1.1
   H2O + S-Adenosyl-homocysteine <=> Homocysteine + Adenosine  (cytosol_0)
   Genes: ACZ81_RS15875

12. 5 Methyltetrahydropteroyltri L glutamate L homocysteine S methyltransferase, EC 2.1.1.14
   Homocysteine + 5-Methyltetrahydropteroyltri-L-glutamate <=> L-Methionine + Tetrahydropteroyltri-L-glutamate  (cytosol_0)
   Genes: ACZ81_RS11435

13. ATP L methionine S adenosyltransferase, EC 2.5.1.6
   H2O + ATP + L-Methionine => Phosphate + PPi + S-Adenosyl-L-methionine + H+  (cytosol_0)
   Genes: ACZ81_RS03930

14. L-methionine:oxidized-thioredoxin S-oxidoreductase, EC 1.8.4.13, 1.8.4.14
   H2O + L-Methionine + trdox <=> L-Methionine S-oxide + trdrd  (cytosol_0)
   Genes: ACZ81_RS10190

15. 5-Methyltetrahydrofolate:L-homocysteine S-methyltransferase, EC 2.1.1.13
   Homocysteine + 5-Methyltetrahydrofolate <=> L-Methionine + Tetrahydrofolate  (cytosol_0)
   Genes: ACZ81_RS11435 or ACZ81_RS05315 or ACZ81_RS05310

16. O4 succinyl L homoserine hydrogen sulfide S 3 amino 3 carboxypropyltransferase, EC 2.5.1.-, 2.5.1.48
   H2S + O-Succinyl-L-homoserine => Succinate + Homocysteine  (cytosol_0)
   Genes: ACZ81_RS15445 or ACZ81_RS11050

17. O acetyl L homoserine hydrogen sulfide S 3 amino 3 carboxypropyltransferase, EC 2.5.1.49, 4.2.99.10
   H2S + O-Acetyl-L-homoserine => Acetate + Homocysteine  (cytosol_0)
   Genes: ACZ81_RS11050 or ACZ81_RS15445

18. L-Cysteine:2-oxoglutarate aminotransferase, EC 2.6.1.1
   2-Oxoglutarate + L-Cysteine <=> Mercaptopyruvate + 2-Aminoglutaric acid  (cytosol_0)
   Genes: ACZ81_RS11065

19. L-cysteine:2-oxoglutarate aminotransferase, EC 2.6.1.1
   2-Oxoglutarate + L-Cysteine <=> D-Glutamate + Mercaptopyruvate  (cytosol_0)
   Genes: ACZ81_RS11065

20. 3-Sulfino-L-alanine:2-oxoglutarate aminotransferase, EC 2.6.1.1
   2-Oxoglutarate + 3-Sulfinoalanine <=> L-Glutamate + 3-Sulfinopyruvate  (cytosol_0)
   Genes: ACZ81_RS11065

21. L-Cysteate:2-oxoglutarate aminotransferase, EC 2.6.1.1
   2-Oxoglutarate + L-Cysteate <=> L-Glutamate + 3-Sulfopyruvate  (cytosol_0)
   Genes: ACZ81_RS11065

22. Acetyl-CoA:L-homoserine O-acetyltransferase, EC 2.3.1.31
   Acetyl-CoA + L-Homoserine => CoA + O-Acetyl-L-homoserine  (cytosol_0)
   Genes: ACZ81_RS07015 or ACZ81_RS05305

23. L-Serine hydro-lyase (deaminating), EC 4.3.1.17
   L-Serine <=> H2O + Dehydroalanine  (cytosol_0)
   Genes: ACZ81_RS10115

24. Succinyl-CoA:L-homoserine O-succinyltransferase, EC 2.3.1.46
   Succinyl-CoA + L-Homoserine => CoA + O-Succinyl-L-homoserine  (cytosol_0)
   Genes: ACZ81_RS07015 or ACZ81_RS05305

25. L cystathionine L homocysteine lyase deaminating pyruvate forming, EC 4.4.1.8
   H2O + (2R)-2-azaniumyl-4-{[(2R)-2-azaniumyl-2-carboxylatoethyl]sulfanyl}butanoate => NH3 + Pyruvate + Homocysteine  (cytosol_0)
   Genes: ACZ81_RS10510 or ACZ81_RS15535

26. L cysteine glutathione NADP plus oxidoreductase disulfide forming, EC 1.8.1.10, 1.8.1.9
   NADPH + H+ + S-Glutathionyl-L-cysteine => NADP + GSH + L-Cysteine  (cytosol_0)
   Genes: ACZ81_RS09235

Subsystem: Cysteine and methionine metabolism